Cardiolipin Biosynthesis CL(18:4(6Z,9Z,12Z,15Z)/22:5(4Z,7Z,10Z,13Z,16Z)/18:2(9Z,12Z)/16:1(9Z)) (PW304237)

Organism: Mus musculus
Category: Metabolic
Propagated by homology from PW222205

Summary:
Cardiolipin (CL) is an important component of the inner mitochondrial membrane where it constitutes about 20% of the total lipid composition. It is essential for the optimal function of numerous enzymes that are involved in mitochondrial energy metabolism (Wikipedia). Cardiolipin biosynthesis occurs mainly in the mitochondria, but there also exists an alternative synthesis route for CDP-diacylglycerol that takes place in the endoplasmic reticulum. This second route may supplement this pathway. All membrane-localized enzymes are coloured dark green in the image. First, dihydroxyacetone phosphate (or glycerone phosphate) from glycolysis is used by the cytosolic enzyme glycerol-3-phosphate dehydrogenase [NAD(+)] to synthesize sn-glycerol 3-phosphate. Second, the mitochondrial outer membrane enzyme glycerol-3-phosphate acyltransferase esterifies an acyl-group to the sn-1 position of sn-glycerol 3-phosphate to form 1-acyl-sn-glycerol 3-phosphate (lysophosphatidic acid or LPA). Third, the enzyme 1-acyl-sn-glycerol-3-phosphate acyltransferase converts LPA into phosphatidic acid (PA or 1,2-diacyl-sn-glycerol 3-phosphate) by esterifying an acyl-group to the sn-2 position of the glycerol backbone. PA is then transferred to the inner mitochondrial membrane to continue cardiolipin synthesis. Fourth, magnesium-dependent phosphatidate cytidylyltransferase catalyzes the conversion of PA into CDP-diacylglycerol. Fifth, CDP-diacylglycerol--glycerol-3-phosphate 3-phosphatidyltransferase synthesizes phosphatidylglycerophosphate (PGP). Sixth, phosphatidylglycerophosphatase and protein-tyrosine phosphatase dephosphorylates PGP to form phosphatidylglycerol (PG). Last, cardiolipin synthase catalyzes the synthesis of cardiolipin by transferring a phosphatidyl group from a second CDP-diacylglycerol to PG. It requires a divalent metal cation cofactor.

Proteins:
Glycerol-3-phosphate dehydrogenase [NAD(+)], cytoplasmic (Gpd1, P13707); Glycerol-3-phosphate dehydrogenase [NAD(+)], cytoplasmic (Gpd1, Q5DTS5); 1-Acyl-sn-glycerol-3-phosphate acyltransferase epsilon (Agpat5, Q9D1E8); 1-acyl-sn-glycerol-3-phosphate acyltransferase epsilon (Agpat5, Q8CGN6); Phosphatidate cytidylyltransferase 2 (Cds2, Q99L43); Phosphatidate cytidylyltransferase 2 (Cds2, Q6NSU1); CDP-diacylglycerol--glycerol-3-phosphate 3-phosphatidyltransferase, mitochondrial (Pgs1, Q8BHF7); CDP-diacylglycerol--glycerol-3-phosphate 3-phosphatidyltransferase, mitochondrial (Pgs1, Q8R4R7); Phosphatidylglycerophosphatase and protein-tyrosine phosphatase 1 (Ptpmt1, Q66GT5); Phosphatidylglycerophosphatase and protein-tyrosine phosphatase 1 (Ptpmt1, Q9D622); Glycerol-3-phosphate acyltransferase; Cardiolipin synthase

Genes in the diagram:
Gpam, Crls1

Metabolites:
CDP-DG(18:2(9Z,12Z)/16:1(9Z)); Coenzyme A; Cytidine monophosphate; Cytidine triphosphate; Dihydroxyacetone phosphate; Glycerol 3-phosphate; Hydrogen Ion; LysoPA(18:4(6Z,9Z,12Z,15Z)/0:0); NAD; NADH; Osbondoyl-CoA; PA(18:4(6Z,9Z,12Z,15Z)/22:5(4Z,7Z,10Z,13Z,16Z)); PG(16:0/16:0); Phosphate; Pyrophosphate; Stearidonoyl-CoA; Water

Reactions among these elements:
1. Dihydroxyacetone phosphate + NADH => Glycerol 3-phosphate + NAD; enzyme: Glycerol-3-phosphate dehydrogenase [NAD(+)], cytoplasmic (Gpd1)
2. Stearidonoyl-CoA + Glycerol 3-phosphate => Coenzyme A + LysoPA(18:4(6Z,9Z,12Z,15Z)/0:0); enzyme: Glycerol-3-phosphate acyltransferase (Gpam)
3. LysoPA(18:4(6Z,9Z,12Z,15Z)/0:0) + Osbondoyl-CoA => Coenzyme A + PA(18:4(6Z,9Z,12Z,15Z)/22:5(4Z,7Z,10Z,13Z,16Z)); enzyme: 1-Acyl-sn-glycerol-3-phosphate acyltransferase epsilon